Glycogen and sucrose metabolism in an organism or community that the file does not name
Subsystem of modelFixedFinal (cristalzucsd/RhodopseudomonasPalustris), a genome-scale metabolic model of an organism or community that the file does not name. It holds 5 reactions and 6 genes.
The model file names no subsystems; reactions are grouped by the subsystem or pathway that their identifiers have in BiGG, VMH, KEGG or MetaCyc, so a group may be only a fragment of its pathway.

1. Sucrose phosphate synthase, EC 2.4.1.14
   D-Fructose 6-phosphate + UDPglucose → UDP + H+ + Sucrose 6-phosphate  (unknownCompartment4)
   Genes: RPE_RS00180

2. Glycogen synthase (linear extension of glycogen polymer)
   Amylose + ADPglucose → ADP + H+ + 1,4-alpha-D-glucan  (unknownCompartment4)
   Genes: RPE_RS04025

3. Glycogen phosphorylase
   Phosphate + 1,4-alpha-D-glucan → D-Glucose 1-phosphate + Amylose  (unknownCompartment4)
   Genes: RPE_RS24110

4. Glycogen branching enzyme
   ADPglucose + 1,4-alpha-D-glucan → ADP + H+ + Glycogen C6H10O5  (unknownCompartment4)
   Genes: RPE_RS06400 or RPE_RS18575

5. Glycogen debranching enzyme
   H2O + Glycogen C6H10O5 → D-Glucose + 1,4-alpha-D-glucan  (unknownCompartment4)
   Genes: RPE_RS06400 or RPE_RS06430

Genes: RPE_RS04025, RPE_RS24110, RPE_RS06400, RPE_RS18575, RPE_RS06430, RPE_RS00180